One subsystem of protein (wtscott31/megasphaera-mjr8396c-gem), a genome-scale metabolic model of Bifidobacterium adolescentis: 3 reactions and 1 gene.

1. L-Leucine:2-oxoglutarate aminotransferase, EC 2.6.1.42
   2-Oxoglutarate + L-Leucine <-> L-Glutamate + 4MOP  (cytosol)
   Genes: WP_003809399.1

2. L-Valine:2-oxoglutarate aminotransferase, EC 2.6.1.42
   2-Oxoglutarate + L-Valine <-> L-Glutamate + 3-Methyl-2-oxobutanoate  (cytosol)
   Genes: WP_003809399.1

3. L-Isoleucine:2-oxoglutarate aminotransferase, EC 2.6.1.42
   2-Oxoglutarate + L-Isoleucine <-> L-Glutamate + 3MOP  (cytosol)
   Genes: WP_003809399.1

Subsystem: L-valine degradation III (oxidative Stickland reaction)